One subsystem of AGORA 1.03 Klebsiella oxytoca KCTC 1686, a genome-scale metabolic model of Klebsiella oxytoca KCTC 1686: 12 reactions and 19 genes.

- 6-Phospho-D-galactose <=> D-Tagatose 6-phosphate in the cytosol. galactose-6-phosphate isomerase, encoded by g.23273.CDS.2757.
- Galactitol 1-phosphate + Nicotinamide adenine dinucleotide <=> proton + Nicotinamide adenine dinucleotide - reduced + D-Tagatose 6-phosphate in the cytosol. Galactitol-1-phosphate dehydrogenase (EC 1.1.1.251, 1.1.1.), encoded by g.23273.CDS.751 or g.23273.CDS.751.
- D-Galactonate => 2-Dehydro-3-deoxy-D-galactonate + Water in the cytosol. galactonate dehydratase (EC 4.2.1.140, 4.2.1.6), encoded by g.23273.CDS.1503 or g.23273.CDS.1503.
- 2-Dehydro-3-deoxy-D-galactonate + ATP => 2-Dehydro-3-deoxy-D-galactonate 6-phosphate + ADP + proton in the cytosol. 2-dehydro-3-deoxygalactonokinase (EC 2.7.1.178, 2.7.1.58), encoded by g.23273.CDS.2072 or g.23273.CDS.1665.
- 2-Dehydro-3-deoxy-D-galactonate 6-phosphate <=> Glyceraldehyde 3-phosphate + pyruvate in the cytosol. 2-dehydro-3-deoxy-6-phosphogalactonate aldolase (EC 4.1.2.21, 4.1.2.55), encoded by (g.23273.CDS.1189 or g.23273.CDS.2905) or g.23273.CDS.890.
- D-Tagatose 1,6-biphosphate <=> Dihydroxyacetone phosphate + Glyceraldehyde 3-phosphate in the cytosol. Tagatose-bisphosphate aldolase (EC 4.1.2.40), encoded by g.23273.CDS.1898 or g.23273.CDS.1519 or g.23273.CDS.1396.
- Water + Lactose => D-Galactose + D-glucose in the cytosol. b-galactosidase (EC 3.2.1.108, 3.2.1.23), encoded by (g.23273.CDS.1943 or g.23273.CDS.4951 or g.23273.CDS.2771) or (g.23273.CDS.4951 or g.23273.CDS.1943 or g.23273.CDS.2771).
- ATP + D-Galactose => ADP + (2R,3R,4S,5R,6R)-3,4,5-trihydroxy-6-(hydroxymethyl)oxan-2-yl phosphate + proton in the cytosol. Galactokinase, encoded by g.23273.CDS.2842.
- (2R,3R,4S,5R,6R)-3,4,5-trihydroxy-6-(hydroxymethyl)oxan-2-yl phosphate + proton + UTP <=> Diphosphate + UDP-D-galactose(2-) in the cytosol. Galactose-1-Phosphate Uridylyltransferase (EC 2.7.7.10, 2.7.7.64), encoded by g.23273.CDS.2946.
- UDPglucose <=> UDP-D-galactose(2-) in the cytosol. UDPglucose 4-Epimerase (EC 5.1.3.2), encoded by g.23273.CDS.2391.
- (2R,3R,4S,5R,6R)-3,4,5-trihydroxy-6-(hydroxymethyl)oxan-2-yl phosphate + UDPglucose <=> D-Glucose 1-phosphate + UDP-D-galactose(2-) in the cytosol. UDPglucose-Hexose-1-Phosphate Uridylyltransferase (EC 2.7.7.12), no gene assigned.
- D-Glucose 1-phosphate + proton + UTP <=> Diphosphate + UDPglucose in the cytosol. UTP-Glucose-1-Phosphate Uridylyltransferase, encoded by g.23273.CDS.4621 or g.23273.CDS.5126.

Subsystem: Galactose metabolism